Mycolic acid biosynthesis - Yersinia pestis Nepal516 (biovar Antiqua)
KEGG pathway ypn00074
Organism: Yersinia pestis Nepal516 (biovar Antiqua) (Prokaryotes > Bacteria > Enterobacteria > Yersinia)
Derived from the reference map by orthology, which does not show that the pathway is active here.
Class: Metabolism > Lipid metabolism

Reactions:
- Malonyl-CoA + Acyl-carrier protein => Malonyl-[acyl-carrier protein]. Malonyl-CoA + Acyl-carrier protein <=> CoA + Malonyl-[acyl-carrier protein] (R01626, EC 2.3.1.39). Catalysed by [acyl-carrier-protein] S-malonyltransferase: YPN_2031, YPN_2515.
- Apo-[acyl-carrier protein] => Acyl-carrier protein. CoA + Apo-[acyl-carrier protein] <=> Adenosine 3',5'-bisphosphate + Acyl-carrier protein (R01625, EC 2.7.8.7). Catalysed by holo-[acyl-carrier protein] synthase: YPN_1210; enterobactin synthetase component D / holo-[acyl-carrier protein] synthase: YPN_2400.

Other genes on the map:
- YPN_2029: acyl carrier protein [K02078]
